jasmonic acid biosynthesis in Nostoc punctiforme
Subsystem of Nostoc-punctiforme (paromita98/RECONSTRUCTION-OF-GENOME-SCALE-METABOLIC-MODEL), a genome-scale metabolic model of Nostoc punctiforme. It holds 23 reactions and 3 genes.

1. Succinyl-CoA:acetyl-CoA C-acyltransferase (rxn00598_c0), EC 2.3.1.16
   CoA + 3-Oxoadipyl-CoA => Acetyl-CoA + Succinyl-CoA  (cytosol)

2. acetyl-CoA:propanoyl-CoA 2-C-acetyltransferase (rxn00676_c0), EC 2.3.1.16
   Acetyl-CoA + Propionyl-CoA <=> CoA + 2-Methylacetoacetyl-CoA  (cytosol)

3. butanoyl-CoA:acetyl-CoA C-butanoyltransferase (rxn00874_c0), EC 2.3.1.16
   Acetyl-CoA + Butyryl-CoA <=> CoA + 3-Oxohexanoyl-CoA  (cytosol)

4. Octanoyl-CoA:acetyl-CoA C-acyltransferase (rxn02680_c0), EC 2.3.1.16
   Acetyl-CoA + Octanoyl-CoA <=> CoA + 3-Oxodecanoyl-CoA  (cytosol)

5. myristoyl-CoA:acetylCoA C-myristoyltransferase (rxn02804_c0), EC 2.3.1.16
   Acetyl-CoA + Myristoyl-CoA <=> CoA + 3-Oxopalmitoyl-CoA  (cytosol)

6. Decanoyl-CoA:acetyl-CoA C-acyltransferase (rxn03243_c0), EC 2.3.1.16
   Acetyl-CoA + Decanoyl-CoA <=> CoA + 3-Oxododecanoyl-CoA  (cytosol)

7. Hexanoyl-CoA:acetyl-CoA C-acyltransferase (rxn03248_c0), EC 2.3.1.16
   Acetyl-CoA + Hexanoyl-CoA <=> CoA + 3-Oxooctanoyl-CoA  (cytosol)

8. rxn03796 (rxn03796_c0), EC 2.3.1.16
   CoA + Benzoyl acetyl-CoA <=> H+ + Acetyl-CoA + Benzoyl-CoA  (cytosol)

9. Acyl-CoA:acetyl-CoA C-acyltransferase (rxn05831_c0), EC 2.3.1.16
   Acetyl-CoA + Acyl-CoA <=> CoA + 3-Oxoacyl-CoA  (cytosol)

10. Lauroyl-CoA:acetyl-CoA C-acyltransferase (rxn06510_c0), EC 2.3.1.16
   Acetyl-CoA + Lauroyl-CoA <=> CoA + 3-Oxotetradecanoyl-CoA  (cytosol)

11. rxn07681 (rxn07681_c0), EC 2.3.1.16
   Acetyl-CoA + OPC6-CoA <=> CoA + 3-Oxo-OPC8-CoA  (cytosol)

12. rxn07685 (rxn07685_c0), EC 2.3.1.16
   Acetyl-CoA + OPC4-CoA <=> CoA + 3-Oxo-OPC6-CoA  (cytosol)

13. rxn07689 (rxn07689_c0), EC 2.3.1.16
   Acetyl-CoA + (+)-7-Isojasmonic acid CoA <=> CoA + 3-Oxo-OPC4-CoA  (cytosol)

14. rxn07727 (rxn07727_c0), EC 2.3.1.16
   Acetyl-CoA + (4Z,7Z,10Z,13Z,16Z,19Z)-Docosahexaenoyl-CoA <=> CoA + (6Z,9Z,12Z,15Z,18Z,21Z)-3-Oxotetracosahexa-6,9,12,15,18,21-enoyl-CoA  (cytosol)

15. rxn07743 (rxn07743_c0), EC 2.3.1.16
   Acetyl-CoA + (4Z,7Z,10Z,13Z,16Z)-Docosapentaenoyl-CoA <=> CoA + (6Z,9Z,12Z,15Z,18Z)-3-Oxotetracosapenta-6,9,12,15,18-enoyl-CoA  (cytosol)

16. 7-methyl-3-oxo-6-octenoyl-CoA:acetyl-CoA C-acyltransferase (rxn07880_c0), EC 2.3.1.16
   CoA + 7-Methyl-3-oxo-6-octenoyl-CoA <=> Acetyl-CoA + 5-Methylhex-4-enoyl-CoA  (cytosol)

17. 3-methylcrotonyl-CoA:acetyl-CoA C-acyltransferase (rxn07884_c0), EC 2.3.1.16
   CoA + 5-Methyl-3-oxo-4-hexenoyl-CoA <=> H+ + Acetyl-CoA + Dimethylacryloyl-CoA  (cytosol)

18. 8-[(1R,2R)-3-oxo-2-{(Z)-pent-2-enyl}cyclopentyl]octanoate:NADP+ 4-oxidoreductase (rxn02441_c0), EC 1.3.1.42
   NADP + OPC-8:0 <=> H+ + NADPH + 12-OPDA  (cytosol)
   Genes: NC_010628_1_2717605_2716646 or NC_010628_1_7731144_7732235

19. Linoleate:oxygen 13-oxidoreductase (rxn02590_c0), EC 1.13.11.12
   O2 + Linoleate => 13(S)-HPODE  (cytosol)
   Genes: NC_010628_1_8104099_8105916

20. acetyl-CoA C-acyltransferase, putative / 3-ketoacyl-CoA thiolase, putative (rxn03288_c0), EC 2.3.1.16
   CoA + 3alpha,7alpha-Dihydroxy-5beta-24-oxocholestanoyl-CoA => Propionyl-CoA + Chenodeoxyglycocholoyl-CoA  (cytosol)

21. rxn07654 (rxn07654_c0), EC 1.13.11.12
   O2 + Linolenate => 9(S)-HPOT  (cytosol)
   Genes: NC_010628_1_8104099_8105916

22. rxn07659 (rxn07659_c0), EC 1.13.11.12
   O2 + Linolenate => 13(S)-HPOT  (cytosol)
   Genes: NC_010628_1_8104099_8105916

23. 3-ketoacyl-CoA thiolase (rxn08767_c0), EC 2.3.1.16
   CoA + 3-Oxostearoyl-CoA => H+ + Acetyl-CoA + Palmitoyl-CoA  (cytosol)